486.156 (emmamglass/ProbioticsAndWomensHealth): Amino sugar and nucleotide sugar metabolism
Organism: Neisseria lactamica
12 reactions and 11 genes.
The model file names no subsystems; reactions are grouped by the subsystem or pathway that their identifiers have in BiGG, VMH, KEGG or MetaCyc, so a group may be only a fragment of its pathway.
Identifiers like dfe:Dfer_3414 are KEGG genes, often of other species, which seem to stand in for this genome's matching genes.

1. Udp-4-Deoxy-4-Formamido-L-Arabinose:Undecaprenyl-Phosphate 4-Deoxy-4-Formamido-L-Arabinosyltransferase, EC 2.4.2.-, 2.7.8.30
   UDP-L-Ara4FN + H+ + Undecaprenylphosphate <-> Undecaprenyl phosphate alpha-L-Ara4FN + UDP  (cytosol)
   Genes: dfe:Dfer_3414

2. UDP-N-acetylmuramate:NADP+ oxidoreductase, EC 1.1.1.158, 1.3.1.98
   UDP-MurNAc + NADP <-> UDP-N-acetylglucosamine enolpyruvate + NADPH + H+  (cytosol)
   Genes: nla:NLA_14190

3. UDP-N-acetylmuramate:NADP+ oxidoreductase, EC 1.1.1.158, 1.3.1.98
   UDP-MurNAc + NAD <-> NADH + H+ + UDP-N-acetylglucosamine enolpyruvate  (cytosol)
   Genes: nla:NLA_14190

4. Phosphoglucosamine Mutase, EC 5.4.2.10
   D-Glucosamine phosphate <-> D-Glucosamine1-phosphate  (cytosol)
   Genes: nmm:NMBM01240149_0493

5. Glucosamine-1-Phosphate N-Acetyltransferase, EC 2.3.1.157
   Acetyl-CoA + D-Glucosamine1-phosphate -> CoA + H+ + N-Acetyl-D-glucosamine1-phosphate  (cytosol)
   Genes: nla:NLA_0120

6. Udp-N-Acetylglucosamine Diphosphorylase, EC 2.7.7.23
   N-Acetyl-D-glucosamine1-phosphate + UTP <-> PPi + UDP-N-acetylglucosamine  (cytosol)
   Genes: nla:NLA_0120

7. Udp-N-Acetylglucosamine Hydro-Lyase (Inverting; Udp-2-Acetamido-2,6-Dideoxy-Beta-L-Arabino-Hexos-4-Ulose-Forming), EC 4.2.1.115
   UDP-N-acetylglucosamine -> UDP-2-acetamido-2,6-dideoxy-beta-L-arabino-4-hexulose + H2O  (cytosol)
   Genes: hmu:Hmuk_1471

8. Phosphoenolpyruvate:Udp-N-Acetyl-D-Glucosamine 1-Carboxyvinyl-Transferase, EC 2.5.1.7
   UDP-N-acetylglucosamine + Phosphoenolpyruvate -> UDP-N-acetylglucosamine enolpyruvate + Phosphate  (cytosol)
   Genes: nmn:NMCC_0012 or mpli:E1742_16830

9. UDP-N-acetyl-D-glucosamine 2-epimerase, EC 5.1.3.14
   UDP-N-acetylglucosamine <-> UDP-N-acetyl-D-mannosamine  (cytosol)

10. chitobiose N-acetylglucosaminohydrolase, EC 3.2.1.52
   Chitobiose + H2O <-> 2 N-Acetyl-beta-D-glucosamine  (cytosol)
   Genes: fls:GLV81_17580 or nla:NLA_17090

11. CDP-4-dehydro-3,6-dideoxy-D-glucose:NAD+ 3-oxydoreductase, EC 1.17.1.1
   CDP-4-dehydro-3,6-dideoxy-D-glucose + H2O + NAD <-> CDP-4-dehydro-6-deoxy-D-glucose + NADH + H+  (cytosol)
   Genes: nmi:NMO_1195 or cpi:Cpin_0410

12. CDP-4-dehydro-3,6-dideoxy-D-glucose:NADP+ 3-oxydoreductase, EC 1.17.1.1
   H2O + NADP + CDP-4-dehydro-3,6-dideoxy-D-glucose <-> NADPH + H+ + CDP-4-dehydro-6-deoxy-D-glucose  (cytosol)
   Genes: nmi:NMO_1195 or cpi:Cpin_0410